Palmitate Biosynthesis 2 (SMP0549643)

Organism: Parabacteroides goldsteinii dnLKV18
Category: Metabolite Pathway / Metabolic
Propagated by homology from SMP0002058

Description:
Palmitate is synthesized by stepwise condensation of C2 units to a growing acyl chain. Each elongation cycle results in the addition of two carbons to the acyl chain, and consists of four separate reactions. The pathway starts with acetyl-CoA interacting with hydrogen carbonate through an ATP driven acetyl-CoA carboxylase resulting in a phosphate, an ADP , a hydrogen ion and a malonyl-CoA. The latter compound interacts with a holo-[acp] through a malonyl-CoA-ACP transacylase resulting in a CoA and a malonyl-[acp]. This compound interacts with hydrogen ion, acetyl-CoA through a KASIII resulting in a CoA, carbon dioxide and an acetoacetyl-[acp]. The latter compound interacts with a hydrogen ion through a NADPH driven 3-oxoacyl-[acyl-carrier-protein] reductase resulting in an NADP and a (R) 3-Hydroxybutanoyl-[acp](1). This compound is then dehydrated by a 3-hydroxyacyl-[acyl-carrier-protein] dehydratase resulting in the release of water and a crotonyl-[acp](2). The crotonyl-[acp] interacts with a hydrogen ion through a NADH enoyl-[acyl-carrier-protein] reductase(NAD) resulting in NAD and a butyryl-[acp](3). The butyryl-[acp] interacts with a hydrogen ion, a malonyl-[acp] through a KASI resulting in a holo-[acp],carbon dioxide and a 3-oxo-hexanoyl-[acp](4). The 3-oxo-hexanoyl-[acp] interacts with a hydrogen ion through a NADPH driven 3-oxoacyl-[acyl-carrier-protein] reductase resulting in an NADP and a (R) 3-Hydroxyhexanoyl-[acp](1). This compound is then dehydrated by a 3-hydroxyacyl-[acyl-carrier-protein] dehydratase resulting in the release of water and a trans hex-2-enoyl-[acp](2). The trans hex-2-enoyl-[acp] interacts with a hydrogen ion through a NADH enoyl-[acyl-carrier-protein] reductase(NAD) resulting in NAD and a hexanoyl-[acp](3). The hexanoyl-[acp] interacts with a hydrogen ion, a malonyl-[acp] through a KASI resulting in a holo-[acp],carbon dioxide and a 3-oxo-octanoyl-[acp](4). The 3-oxo-octanoyl-[acp] interacts with a hydrogen ion through a NADPH driven 3-oxoacyl-[acyl-carrier-protein] reductase resulting in an NADP and a (R) 3-Hydroxyoctanoyl-[acp](1). This compound is then dehydrated by a 3-hydroxyacyl-[acyl-carrier-protein] dehydratase resulting in the release of water and a trans oct-2-enoyl-[acp](2). The trans oct-2-enoyl-[acp] interacts with a hydrogen ion through a NADH enoyl-[acyl-carrier-protein] reductase(NAD) resulting in NAD and a octanoyl-[acp](3). The octanoyl-[acp] interacts with a hydrogen ion, a malonyl-[acp] through a KASI resulting in a holo-[acp],carbon dioxide and a 3-oxo-decanoyl-[acp](4). The 3-oxo-decanoyl-[acp] interacts with a hydrogen ion through a NADPH driven 3-oxoacyl-[acyl-carrier-protein] reductase resulting in an NADP and a (R) 3-Hydroxydecanoyl-[acp](1). This compound is then dehydrated by a 3-hydroxyacyl-[acyl-carrier-protein] dehydratase resulting in the release of water and a trans-delta2-decenoyl-[acp](2). The a trans-delta2-decenoyl-[acp] interacts with a hydrogen ion through a NADH enoyl-[acyl-carrier-protein] reductase(NAD) resulting in NAD and a decanoyl-[acp](3). The decanoyl-[acp] interacts with a malonyl-[acp] through a KASI resulting in a holo-[acp],carbon dioxide and a 3-oxo-dodecanoyl-[acp](4). The 3-oxo-dodecanoyl-[acp ]interacts with a hydrogen ion through a NADPH driven 3-oxoacyl-[acyl-carrier-protein] reductase resulting in an NADP and a (R) 3-Hydroxydodecanoyl-[acp](1). This compound is then dehydrated by a 3-hydroxyacyl-[acyl-carrier-protein] dehydratase resulting in the release of water and a trans dodec-2-enoyl-[acp](2). The trans dodec-2-enoyl-[acp] interacts with a hydrogen ion through a NADH enoyl-[acyl-carrier-protein] reductase(NAD) resulting in NAD and a dodecanoyl-[acp](3). This compound can either react with water spontaneously resulting in a hydrogen ion, a holo-[acp] and a dodecanoic acid or it interacts with a hydrogen ion, a malonyl-[acp] through a KASI resulting in a holo-[acp],carbon dioxide and a 3-oxo-myristoyl-[acp](4). The 3-oxo-myristoyl-[acp] interacts with a hydrogen ion through a NADPH driven 3-oxoacyl-[acyl-carrier-protein] reductase resulting in an NADP and a (3R) 3-Hydroxymyristoyl-[acp](1). This compound is then dehydrated by a 3-hydroxyacyl-[acyl-carrier-protein] dehydratase resulting in the release of water and a trans tetradec-2-enoyl-[acp](2). This compound interacts with a hydrogen ion, through a NADH-driven KASI resulting in a NAD and a myristoyl-[acp]. Myristoyl-[acp] with a hydrogen ion, a malonyl-[acp] through a KASI resulting in a holo-[acp],carbon dioxide and a 3-oxo-palmitoyl-[acp](4). The 3-oxo-palmitoyl-[acp] interacts with a hydrogen ion through a NADPH driven 3-oxoacyl-[acyl-carrier-protein] reductase resulting in an NADP and a (3R) 3-Hydroxypalmitoyl-[acp](1). This compound is then dehydrated by a 3-hydroxyacyl-[acyl-carrier-protein] dehydratase resulting in the release of water and a trans hexadecenoyl-[acp](2). The trans hexadecenoyl-[acp] interacts with a hydrogen ion through a NADH enoyl-[acyl-carrier-protein] reductase(NAD) resulting in NAD and a palmitoyl-[acp](3). Palmitoyl then reacts with water spontaneously resulting in a hydrogen ion, a holo-[acp] and palmitic acid. No integral membrane protein required for long chain fatty acid uptake has been identified in E. coli. The transport of long chain fatty acids across the cytoplasmic membrane is dependent on fatty acyl-CoA synthetase. An energised membrane is necessary for fatty acid transport and it has been suggested that uncharged fatty acids flip across the inner membrane by diffusion.